One subsystem of 2014_5_15_model (marichards/methanococcus), a genome-scale metabolic model of an organism or community that the file does not name: 9 reactions and 6 genes.
The model file names no subsystems; reactions are grouped by the subsystem or pathway that their identifiers have in BiGG, VMH, KEGG or MetaCyc, so a group may be only a fragment of its pathway.

1. L-aspartate:NADP+ oxidoreductase (deaminating), EC 1.4.1.21
   NADP + L-Aspartate -> 2 H + NADPH + Iminoaspartate  (cytosol)
   Genes: mmp0737

2. quinolinate synthase, EC 2.5.1.72
   Iminoaspartate + Glycerone-phosphate -> H + 2 H2O + Phosphate + Quinolinate  (cytosol)
   Genes: mmp1242

3. Nicotinate-nucleotide:pyrophosphate phosphoribosyltransferase, EC 2.4.2.19
   2 H + Quinolinate + PRPP -> CO2 + PPi + Nicotinate_ribonucleotide  (cytosol)
   Genes: mmp0877

4. ATP:nicotinamide-nucleotide adenylyltransferase, EC 2.7.7.1, 2.7.7.18
   ATP + Nicotinate_ribonucleotide -> PPi + Deamido-NAD  (cytosol)

5. Deamino-NAD+:ammonia ligase (AMP-forming), EC 6.3.1.5, 6.3.5.1
   ATP + NH3 + Deamido-NAD -> NAD + PPi + AMP  (cytosol)
   Genes: mmp1349

6. L-aspartate:NAD+ oxidoreductase (deaminating), EC 1.4.1.21
   NAD + L-Aspartate -> 2 H + NADH + Iminoaspartate  (cytosol)
   Genes: mmp0737

7. ATP:nicotinamide-nucleotide adenylyltransferase, EC 2.7.7.1, 2.7.7.18
   ATP + Nicotinamide_ribonucleotide <-> NAD + PPi  (cytosol)
   Genes: mmp1578

8. ATP:NAD+ 2'-phosphotransferase, EC 2.7.1.23
   NAD + ATP <-> NADP + ADP  (cytosol)
   Genes: mmp1489

9. Nicotinate D-ribonucleotide:pyrophosphate phosphoribosyltransferase, EC 2.4.2.11
   H + Niacin + PRPP -> PPi + Nicotinate_ribonucleotide  (cytosol)

Subsystem: Nicotinate and nicotinamide metabolism